One subsystem of ModelinRefCondition_ade (SystemsBioinformatics/cbmpy), a genome-scale metabolic model of an organism or community that the file does not name: 19 reactions.
The model file names no subsystems; reactions are grouped by the subsystem or pathway that their identifiers have in BiGG, VMH, KEGG or MetaCyc, so a group may be only a fragment of its pathway.

- ATP + L-Serine + tRNA(Ser) -> Diphosphate + AMP + L-Seryl-tRNA(Ser) in the cytosol. Seryl-tRNA synthetase (EC 6.1.1.11), no gene assigned.
- ATP + L-Threonine + tRNA(Thr) -> Diphosphate + AMP + L-Threonyl-tRNA(Thr) in the cytosol. Threonyl-tRNA synthetase (EC 6.1.1.3), no gene assigned.
- ATP + L-Proline + tRNA(Pro) -> Diphosphate + AMP + L-Prolyl-tRNA(Pro) in the cytosol. Prolyl-tRNA synthetase (EC 6.1.1.15), no gene assigned.
- ATP + L-Tryptophan + tRNA(Trp) -> Diphosphate + AMP + L-Tryptophanyl-tRNA(Trp) in the cytosol. Tryptophanyl-tRNA synthetase (EC 6.1.1.2), no gene assigned.
- ATP + L-Aspartate + tRNA(Asp) -> Diphosphate + AMP + L-Aspartyl-tRNA(Asp) in the cytosol. Aspartyl-tRNA synthetase (EC 6.1.1.12, 6.1.1.23), no gene assigned.
- ATP + L-Alanine + tRNA(Ala) -> Diphosphate + AMP + L-Alanyl-tRNA(Ala) in the cytosol. Alanyl-tRNA synthetase (EC 6.1.1.7), no gene assigned.
- ATP + L-Asparagine + tRNA(Asn) -> Diphosphate + AMP + L-Asparaginyl-tRNA(Asn) in the cytosol. Asparaginyl-tRNA synthetase (EC 6.1.1.22), no gene assigned.
- ATP + L-Arginine + tRNA(Arg) -> Diphosphate + AMP + L-Arginyl-tRNA(Arg) in the cytosol. Arginyl-tRNA synthetase (EC 6.1.1.19), no gene assigned.
- ATP + L-Lysine + tRNA(Lys) -> Diphosphate + AMP + L-Lysine-tRNA (Lys) in the cytosol. Lysyl-tRNA synthetase (EC 6.1.1.6), no gene assigned.
- ATP + L-Isoleucine + tRNA(Ile) -> Diphosphate + AMP + L-Isoleucyl-tRNA(Ile) in the cytosol. Isoleucyl-tRNA synthetase (EC 6.1.1.5), no gene assigned.
- ATP + L-Leucine + tRNA(Leu) -> Diphosphate + AMP + L-Leucyl-tRNA(Leu) in the cytosol. Leucyl-tRNA synthetase (EC 6.1.1.4), no gene assigned.
- ATP + Glycine + tRNA(Gly) -> Diphosphate + AMP + Glycyl-tRNA(Gly) in the cytosol. Glycyl-tRNA synthetase (EC 6.1.1.14), no gene assigned.
- ATP + L-Histidine + tRNA(His) -> Diphosphate + AMP + L-Histidyl-tRNA(His) in the cytosol. Histidyl-tRNA synthetase (EC 6.1.1.21), no gene assigned.
- ATP + L-Cysteine + tRNA(Cys) -> Diphosphate + AMP + L-Cysteinyl-tRNA(Cys) in the cytosol. Cysteinyl-tRNA synthetase (EC 6.1.1.15, 6.1.1.16), no gene assigned.
- ATP + L-Methionine + tRNA(Met) -> Diphosphate + AMP + L-Methionyl-tRNA (Met) in the cytosol. Methionyl-tRNA synthetase (EC 6.1.1.10), no gene assigned.
- 10-Formyltetrahydrofolate + L-Methionyl-tRNA (Met) -> H+ + 5,6,7,8-Tetrahydrofolate + N-Formylmethionyl-tRNA in the cytosol. Methionyl-tRNA formyltransferase (EC 2.1.2.9), no gene assigned.
- ATP + L-Tyrosine + tRNA(Tyr) -> Diphosphate + AMP + L-Tyrosyl-tRNA(Tyr) in the cytosol. tyrosyl-tRNA synthetase (EC 6.1.1.1), no gene assigned.
- ATP + L-Valine + tRNA(Val) -> Diphosphate + AMP + L-Valyl-tRNA(Val) in the cytosol. Valyl-tRNA synthetase (EC 6.1.1.9), no gene assigned.
- ATP + L-Phenylalanine + tRNA(Phe) <-> Diphosphate + AMP + L-Phenylalanyl-tRNA(Phe) in the cytosol. Phenylalanyl-tRNA synthetase (EC 6.1.1.20), no gene assigned.

Subsystem: tRNA charging